# Cardiolipin Biosynthesis CL(14:0/14:0/18:3(6Z,9Z,12Z)/20:5(5Z,8Z,11Z,14Z,17Z)) (SMP0082765, PW083783)

Organism: Caenorhabditis elegans
Category: Metabolic

## Description
Cardiolipin (CL) is an important component of the inner mitochondrial membrane where it constitutes about 20% of the total lipid composition. It is essential for the optimal function of numerous enzymes that are involved in mitochondrial energy metabolism (Wikipedia). Cardiolipin biosynthesis occurs mainly in the mitochondria, but there also exists an alternative synthesis route for CDP-diacylglycerol that takes place in the endoplasmic reticulum. This second route may supplement this pathway. All membrane-localized enzymes are coloured dark green in the image. First, dihydroxyacetone phosphate (or glycerone phosphate) from glycolysis is used by the cytosolic enzyme glycerol-3-phosphate dehydrogenase [NAD(+)] to synthesize sn-glycerol 3-phosphate. Second, the mitochondrial outer membrane enzyme glycerol-3-phosphate acyltransferase esterifies an acyl-group to the sn-1 position of sn-glycerol 3-phosphate to form 1-acyl-sn-glycerol 3-phosphate (lysophosphatidic acid or LPA). Third, the enzyme 1-acyl-sn-glycerol-3-phosphate acyltransferase converts LPA into phosphatidic acid (PA or 1,2-diacyl-sn-glycerol 3-phosphate) by esterifying an acyl-group to the sn-2 position of the glycerol backbone. PA is then transferred to the inner mitochondrial membrane to continue cardiolipin synthesis. Fourth, magnesium-dependent phosphatidate cytidylyltransferase catalyzes the conversion of PA into CDP-diacylglycerol. Fifth, CDP-diacylglycerol--glycerol-3-phosphate 3-phosphatidyltransferase synthesizes phosphatidylglycerophosphate (PGP). Sixth, phosphatidylglycerophosphatase and protein-tyrosine phosphatase dephosphorylates PGP to form phosphatidylglycerol (PG). Last, cardiolipin synthase catalyzes the synthesis of cardiolipin by transferring a phosphatidyl group from a second CDP-diacylglycerol to PG.

## Proteins
Probable glycerol-3-phosphate dehydrogenase 2 (gpdh-2, P34517); Probable cardiolipin synthase (CMP-forming) (crls-1, O01916); Uncharacterized protein (F13D11.3, Q19388); CDP-diacylglycerol--glycerol-3-phosphate 3-phosphatidyltransferase (pgs-1, Q9BL79); Phosphatidate cytidylyltransferase (cdgs-1, P53439); Putative 1-acyl-sn-glycerol-3-phosphate acyltransferase acl-1 (acl-1, Q93841); Probable glycerol-3-phosphate acyltransferase, mitochondrial (acl-6, Q22949)

## Metabolites
CDP-DG(14:0/14:0); CDP-DG(18:3(6Z,9Z,12Z)/20:5(5Z,8Z,11Z,14Z,17Z)); CL(14:0/14:0/18:3(6Z,9Z,12Z)/20:5(5Z,8Z,11Z,14Z,17Z)); Coenzyme A; Cytidine monophosphate; Cytidine triphosphate; Dihydroxyacetone phosphate; Glycerol 3-phosphate; Hydrogen Ion; LPA(14:0/0:0); NAD; NADH; PA(14:0/14:0); PG(14:0/14:0); PGP(14:0/14:0); Phosphate; Pyrophosphate; Tetradecanoyl-CoA; Water

## Reactions and transport
1. NADH + Dihydroxyacetone phosphate + Hydrogen Ion => NAD + Glycerol 3-phosphate; enzyme: Glycerol-3-phosphate dehydrogenase [NAD(+)], cytoplasmic (gpdh-2)
2. Tetradecanoyl-CoA + Glycerol 3-phosphate => Coenzyme A + LPA(14:0/0:0); enzyme: Probable glycerol-3-phosphate acyltransferase, mitochondrial (acl-6)
3. LPA(14:0/0:0) + Tetradecanoyl-CoA => Coenzyme A + PA(14:0/14:0); enzyme: Putative 1-acyl-sn-glycerol-3-phosphate acyltransferase acl-1 (acl-1)
4. Transport: PA(14:0/14:0) [Mitochondrial Outer Membrane] => PA(14:0/14:0) [Mitochondrial Inner Membrane]
5. PA(14:0/14:0) + Cytidine triphosphate => CDP-DG(14:0/14:0) + Pyrophosphate; enzyme: Phosphatidate cytidylyltransferase (cdgs-1); EC 2.7.7.41
6. CDP-DG(14:0/14:0) + Glycerol 3-phosphate => Cytidine monophosphate + PGP(14:0/14:0); enzyme: CDP-diacylglycerol--glycerol-3-phosphate 3-phosphatidyltransferase (pgs-1); EC 2.7.8.5
7. Water + PGP(14:0/14:0) => PG(14:0/14:0) + Phosphate; enzyme: Uncharacterized protein (F13D11.3)
8. CDP-DG(18:3(6Z,9Z,12Z)/20:5(5Z,8Z,11Z,14Z,17Z)) + PG(14:0/14:0) => CL(14:0/14:0/18:3(6Z,9Z,12Z)/20:5(5Z,8Z,11Z,14Z,17Z)) + Cytidine monophosphate; enzyme: Probable cardiolipin synthase (CMP-forming) (crls-1)

## Linked pathways
Glycolysis via Dihydroxyacetone phosphate